De Novo Triacylglycerol Biosynthesis TG(14:0/16:0/22:0) (SMP0064001, PW065011)

Organism: Mus musculus
Category: Metabolic
Propagated by homology from PW017128

Summary:
A triglyceride (TG, triacylglycerol, TAG, or triacylglyceride) is an ester derived from glycerol and three fatty acids. Triglycerides are the main constituents of body fat in humans and other animals, as well as vegetable fat. They are also present in the blood to enable the bidirectional transference of adipose fat and blood glucose from the liver, and are a major component of human skin oils (Wikipedia). De novo biosynthesis of triglycerides is also known as the phosphatidic acid pathway, and it is mainly associated with the liver and adipose tissue. All membrane-localized enzymes are coloured dark green in the image. First, dihydroxyacetone phosphate (or glycerone phosphate) from glycolysis is used by the cytosolic enzyme glycerol-3-phosphate dehydrogenase [NAD(+)] to synthesize sn-glycerol 3-phosphate. Second, the mitochondrial outer membrane enzyme glycerol-3-phosphate acyltransferase esterifies an acyl-group to the sn-1 position of sn-glycerol 3-phosphate to form 1-acyl-sn-glycerol 3-phosphate (lysophosphatidic acid or LPA). The next three steps are localized to the endoplasmic reticulum membrane. The enzyme 1-acyl-sn-glycerol-3-phosphate acyltransferase converts LPA into phosphatidic acid (1,2-diacyl-sn-glycerol 3-phosphate) by esterifying an acyl-group to the sn-2 position of the glycerol backbone. Next, magnesium-dependent phosphatidate phosphatase catalyzes the conversion of phosphatidic acid into diacylglycerol. Last, the enzyme diacylglycerol O-acyltransferase synthesizes triacylglycerol from diacylglycerol and a fatty acyl-CoA.

Steps:
1. NADH + Dihydroxyacetone phosphate + Hydrogen Ion => NAD + Glycerol 3-phosphate; catalyst: Glycerol-3-phosphate dehydrogenase [NAD(+)], cytoplasmic (Gpd1)
2. Tetradecanoyl-CoA + Glycerol 3-phosphate => Coenzyme A + LPA(14:0/0:0); catalyst: Glycerol-3-phosphate acyltransferase 1, mitochondrial (Gpam)
3. Transport: LPA(14:0/0:0) [Mitochondrial Outer Membrane] => LPA(14:0/0:0) [Endoplasmic Reticulum Membrane]
4. Palmityl-CoA + LPA(14:0/0:0) => Coenzyme A + PA(14:0/16:0); catalyst: 1-acyl-sn-glycerol-3-phosphate acyltransferase beta (Agpat2)
5. Water + PA(14:0/16:0) => DG(14:0/16:0/0:0) + Phosphate; catalyst: Phosphatidate phosphatase LPIN1 (Lpin1)
6. Docosanoyl-CoA + DG(14:0/16:0/0:0) => Coenzyme A + TG(14:0/16:0/22:0); catalyst: Diacylglycerol O-acyltransferase 1 (Dgat1)

Linked pathways:
Glycolysis via Dihydroxyacetone phosphate

Proteins:
Diacylglycerol O-acyltransferase 1 (Dgat1, Q9Z2A7); Glycerol-3-phosphate acyltransferase 1, mitochondrial (Gpam, Q61586); Phosphatidate phosphatase LPIN1 (Lpin1, Q91ZP3); 1-acyl-sn-glycerol-3-phosphate acyltransferase beta (Agpat2, Q8K3K7); Glycerol-3-phosphate dehydrogenase [NAD(+)], cytoplasmic (Gpd1, P13707)

Metabolites:
Coenzyme A; DG(14:0/16:0/0:0); Dihydroxyacetone phosphate; Docosanoyl-CoA; Glycerol 3-phosphate; Hydrogen Ion; LPA(14:0/0:0); NAD; NADH; PA(14:0/16:0); Palmityl-CoA; Phosphate; TG(14:0/16:0/22:0); Tetradecanoyl-CoA; Water

References:
PMID 8944226